bin22.mdl (vicru93/Community-scale-metabolic-modelling-in-AD): Cysteine and methionine metabolism
Organism: an organism or community that the file does not name
16 reactions and 30 genes.
The model file names no subsystems; reactions are grouped by the subsystem or pathway that their identifiers have in BiGG, VMH, KEGG or MetaCyc, so a group may be only a fragment of its pathway.

reaction | equation | compartment | EC | gene rule | PMID
rxn00423_c0: acetyl-CoA:L-serine O-acetyltransferase | Acetyl-CoA + L-Serine => CoA + O-Acetyl-L-serine | cytosol | 2.3.1.30 | bin22.fa_assembly.RAST.CDS.2091_mRNA and bin22.fa_assembly.RAST.CDS.2091 and bin22.fa_assembly.RAST.CDS.1262 and bin22.fa_assembly.RAST.CDS.1262_mRNA and bin22.fa_assembly.RAST.CDS.1084_mRNA and bin22.fa_assembly.RAST.CDS.1084 | -
rxn00649_c0: O3-acetyl-L-serine:hydrogen-sulfide 2-amino-2-carboxyethyltransferase | H2S + O-Acetyl-L-serine => Acetate + L-Cysteine | cytosol | 2.5.1.47, 2.5.1.65 | bin22.fa_assembly.RAST.CDS.255_mRNA and bin22.fa_assembly.RAST.CDS.255 and bin22.fa_assembly.RAST.CDS.570_mRNA and bin22.fa_assembly.RAST.CDS.570 and bin22.fa_assembly.RAST.CDS.433 and bin22.fa_assembly.RAST.CDS.185_mRNA and bin22.fa_assembly.RAST.CDS.185 and bin22.fa_assembly.RAST.CDS.433_mRNA | -
rxn00647_c0: L-Cysteine:2-oxoglutarate aminotransferase | 2-Oxoglutarate + L-Cysteine <=> L-Glutamate + Mercaptopyruvate | cytosol | 2.6.1.1, 2.6.1.3 | bin22.fa_assembly.RAST.CDS.615_mRNA and bin22.fa_assembly.RAST.CDS.576 and bin22.fa_assembly.RAST.CDS.615 | -
rxn01757_c0: L-Cysteate:2-oxoglutarate aminotransferase | 2-Oxoglutarate + L-Cysteate <=> L-Glutamate + 3-Sulfopyruvate | cytosol | 2.6.1.1 | bin22.fa_assembly.RAST.CDS.615_mRNA and bin22.fa_assembly.RAST.CDS.576 and bin22.fa_assembly.RAST.CDS.615 | -
rxn15395_c0: O-Succinyl-L-homoserine succinate-lyase (adding cysteine) | L-Cysteine + O-Succinyl-L-homoserine => Succinate + H+ + (2R)-2-azaniumyl-4-{[(2R)-2-azaniumyl-2-carboxylatoethyl]sulfanyl}butanoate | cytosol | 4.2.99.9, 2.5.1.48 | bin22.fa_assembly.RAST.CDS.184 and bin22.fa_assembly.RAST.CDS.254 | -
rxn00952_c0: O-acetyl-L-homoserine:hydrogen sulfide S-(3-amino-3-carboxypropyl)transferase | H2S + O-Acetyl-L-homoserine => Acetate + Homocysteine | cytosol | 4.2.99.10, 2.5.1.49 | bin22.fa_assembly.RAST.CDS.184 and bin22.fa_assembly.RAST.CDS.254 | -
rxn00693_c0: 5-Methyltetrahydrofolate:L-homocysteine S-methyltransferase | Homocysteine + 5-Methyltetrahydrofolate => L-Methionine + Tetrahydrofolate | cytosol | 2.1.1.13 | - | -
rxn00126_c0: ATP:L-methionine S-adenosyltransferase | H2O + ATP + L-Methionine => Phosphate + PPi + S-Adenosyl-L-methionine + H+ | cytosol | 2.5.1.6 | bin22.fa_assembly.RAST.CDS.1896_mRNA and bin22.fa_assembly.RAST.CDS.223_mRNA and bin22.fa_assembly.RAST.CDS.1896 and bin22.fa_assembly.RAST.CDS.223 | -
rxn00127_c0: S-adenosyl-L-methionine carboxy-lyase [(5-deoxy-5-adenosyl)(3-aminopropyl)methylsulfonium-forming] | S-Adenosyl-L-methionine + H+ => CO2 + S-Adenosylmethioninamine | cytosol | 4.1.1.50 | - | -
rxn01406_c0: S-Adenosylmethioninamine:putrescine 3-aminopropyltransferase | Putrescine + S-Adenosylmethioninamine => H+ + 5-Methylthioadenosine + Spermidine | cytosol | 2.5.1.16 | bin22.fa_assembly.RAST.CDS.1381_mRNA and bin22.fa_assembly.RAST.CDS.1381 | -
rxn00128_c0: S-adenosyl-L-methionine methylthioadenosine-lyase (1-aminocyclopropane-1-carboxylate-forming) | H+ + 5-Methylthioadenosine + 1-Aminocyclopropane-1-carboxylate => S-Adenosyl-L-methionine | cytosol | 4.4.1.14 | - | -
rxn06077_c0: L-methionine:oxidized-thioredoxin S-oxidoreductase | H2O + L-Methionine + trdox <=> L-Methionine S-oxide + trdrd | cytosol | 1.8.4.14, 1.8.4.13 | bin22.fa_assembly.RAST.CDS.59 | -
rxn06078_c0: O-acetyl-L-homoserine acetate-lyase (L-homocysteine forming) | H2S2O3 + O-Acetyl-L-homoserine + trdrd => Acetate + H+ + Sulfite + Homocysteine + trdox | cytosol | - | bin22.fa_assembly.RAST.CDS.184 and bin22.fa_assembly.RAST.CDS.254 | -
rxn00141_c0: S-Adenosyl-L-homocysteine hydrolase | H2O + S-Adenosyl-homocysteine => Homocysteine + Adenosine | cytosol | 3.3.1.1 | bin22.fa_assembly.RAST.CDS.222 and bin22.fa_assembly.RAST.CDS.222_mRNA | -
rxn01304_c0: Succinyl-CoA:L-homoserine O-succinyltransferase | Succinyl-CoA + L-Homoserine => CoA + O-Succinyl-L-homoserine | cytosol | 2.3.1.46 | bin22.fa_assembly.RAST.CDS.2114 and bin22.fa_assembly.RAST.CDS.2114_mRNA | -
rxn05957_c0: O4-succinyl-L-homoserine:hydrogen sulfide S-(3-amino-3-carboxypropyl)transferase | H2S + O-Succinyl-L-homoserine => Succinate + Homocysteine | cytosol | 2.5.1.-, 2.5.1.48 | bin22.fa_assembly.RAST.CDS.184 and bin22.fa_assembly.RAST.CDS.254 | -